One subsystem of 1207470.4 (emmamglass/Bacterial_Pathogens_GENRE_Database), a genome-scale metabolic model of Streptococcus pyogenes M1 476: 69 reactions and 71 genes.
The model file names no subsystems; reactions are grouped by the subsystem or pathway that their identifiers have in BiGG, VMH, KEGG or MetaCyc, so a group may be only a fragment of its pathway.
Gene identifiers with a prefix, such as spy:SPy_0872, appear to be sequence matches in KEGG and can belong to other species.

reaction | equation | compartment | EC | gene rule | PMID
5'-Nucleotidase (Dcmp) | dCMP + H2O => Deoxycytidine + Phosphate | cytosol | 3.1.3.-, 3.1.3.5 | spy:SPy_0872 or paee:R70331_06225 or bih:BIP78_1623 or bcir:C2I06_22655 | -
Deoxycytidine aminohydrolase | H2O + H+ + Deoxycytidine <=> NH3 + Deoxyuridine | cytosol | 3.5.4.14, 3.5.4.5 | spz:M5005_Spy0943 or sagp:V193_04415 | -
deoxyuridine:orthophosphate 2-deoxy-D-ribosyltransferase | Phosphate + Deoxyuridine <=> deoxyribose-1-phosphate + Uracil | cytosol | 2.4.2.1, 2.4.2.23, 2.4.2.3 | spy:SPy_1869 or spy:SPy_0892 or psyt:DSAG12_03462 or spy:SPy_0894 | -
UMP diphosphorylase | Uracil + PRPP => PPi + H+ + UMP | cytosol | 2.4.2.9 | spz:M5005_Spy0639 or spy:SPy_0392 | -
Rxnqt-4150 | UMP + H2O => Uridine + Phosphate | cytosol | 3.1.3.5 | spy:SPy_0872 or paee:R70331_06225 or bih:BIP78_1623 or bcir:C2I06_22655 | -
Uridine:Phosphate Alpha-D-Ribosyltransferase | Phosphate + Uridine <=> Uracil + Ribose 1-phosphate | cytosol | 2.4.2.2, 2.4.2.3 | spy:SPy_1869 or psyt:DSAG12_03462 | -
Cytidine Deaminase | H2O + H+ + Cytidine <=> NH3 + Uridine | cytosol | 3.5.4.5 | spz:M5005_Spy0943 or sagp:V193_04415 | -
ITP:uridine 5'-phosphotransferase | ITP + Uridine <=> H+ + IDP + UMP | cytosol | 2.7.1.48 | spy:SPy_1368 | -
ITP:cytidine 5'-phosphotransferase | ITP + Cytidine <=> CMP + H+ + IDP | cytosol | 2.7.1.48 | spy:SPy_1368 | -
Ump Kinase | ATP + H+ + UMP <=> ADP + UDP | cytosol | 2.7.4.14, 2.7.4.22, 2.7.4.4 | spy:SPy_0803 or spy:SPy_0462 | -
dUTP:uridine 5'-phosphotransferase | Uridine + dUTP <=> H+ + UMP + dUDP | cytosol | 2.7.1.48 | spy:SPy_1368 | -
dGTP:uridine 5'-phosphotransferase | dGTP + Uridine <=> H+ + UMP + dGDP | cytosol | 2.7.1.48 | spy:SPy_1368 | -
GTP:uridine 5'-phosphotransferase | GTP + Uridine <=> GDP + H+ + UMP | cytosol | 2.7.1.48 | spy:SPy_1368 | -
UTP:uridine 5'-phosphotransferase | UTP + Uridine <=> UDP + H+ + UMP | cytosol | 2.7.1.48 | spy:SPy_1368 | -
dCTP:uridine 5'-phosphotransferase | Uridine + dCTP <=> H+ + UMP + dCDP | cytosol | 2.7.1.48 | spy:SPy_1368 | -
dTTP:uridine 5'-phosphotransferase | Uridine + TTP <=> H+ + UMP + dTDP | cytosol | 2.7.1.48 | spy:SPy_1368 | -
ATP:uridine 5'-phosphotransferase | ATP + Uridine <=> ADP + H+ + UMP | cytosol | 2.7.1.48 | spy:SPy_1368 | -
dATP:uridine 5'-phosphotransferase | dATP + Uridine <=> H+ + UMP + dADP | cytosol | 2.7.1.48 | spy:SPy_1368 | -
dATP:cytidine 5'-phosphotransferase | dATP + Cytidine <=> CMP + H+ + dADP | cytosol | 2.7.1.48 | spy:SPy_1368 | -
Thymidylate Kinase | ATP + H+ + dTMP <=> dTDP + ADP | cytosol | 2.7.4.12, 2.7.4.13, 2.7.4.9 | spy:SPy_0399 | -
Dtdp Phosphotransferase | ATP + dTDP <=> ADP + TTP | cytosol | 2.7.4.6 | spg:SpyM3_0584 | -
dTTP:cytidine 5'-phosphotransferase | TTP + Cytidine <=> CMP + H+ + dTDP | cytosol | 2.7.1.48 | spy:SPy_1368 | -
2'-Deoxycytidine diphosphate:oxidized-thioredoxin 2'-oxidoreductase | CDP + trdrd <=> dCDP + H2O + trdox | cytosol | 1.17.4.1 | spy:SPy_0427 or jpo:G7058_09485 or spy:SPy_0425 or spy:SPy_1375 or spy:SPy_1378 or abi:Aboo_1160 | -
Dcdp Phosphotransferase | ATP + dCDP <=> ADP + dCTP | cytosol | 2.7.4.6 | spg:SpyM3_0584 | -
2'-Deoxyuridine 5'-Triphosphate:Oxydized-Thioredoxin 2'-Oxidoreductase | CTP + trdrd <=> H2O + dCTP + trdox | cytosol | 1.17.4.2 | cace:CACET_c36640 | -
dCTP:cytidine 5'-phosphotransferase | dCTP + Cytidine <=> CMP + H+ + dCDP | cytosol | 2.7.1.48 | spy:SPy_1368 | -
Cytidylate Kinase | ATP + H+ + dCMP <=> ADP + dCDP | cytosol | 2.7.4.14, 2.7.4.25 | spy:SPy_0803 | -
2'-Deoxyuridine 5'-diphosphate:oxidized-thioredoxin | trdrd + UDP <=> dUDP + trdox + H2O | cytosol | 1.17.4.1 | spy:SPy_0427 or jpo:G7058_09485 or spy:SPy_0425 or spy:SPy_1375 or spy:SPy_1378 or abi:Aboo_1160 | -
ATP:dUMP phosphotransferase | ATP + H+ + dUMP <=> ADP + dUDP | cytosol | 2.7.4.4, 2.7.4.9 | spy:SPy_0399 | -
Dudp Phosphotransferase | ATP + dUDP <=> dUTP + ADP | cytosol | 2.7.4.6 | spg:SpyM3_0584 | -
Dutp Pyrophosphatase | H2O + dUTP => PPi + 2 H+ + dUMP | cytosol | 3.6.1.19, 3.6.1.23 | spy:SPy_0235 or ntr:B0W44_04475 or spy:SPy_0362 | -
5'-Nucleotidase (Dump) | dUMP + H2O => Deoxyuridine + Phosphate | cytosol | 3.1.3.5 | spy:SPy_0872 or paee:R70331_06225 or bih:BIP78_1623 or bcir:C2I06_22655 | -
ATP:deoxyuridine 5'-phosphotransferase | ATP + Deoxyuridine <=> ADP + H+ + dUMP | cytosol | 2.7.1.21 | spy:SPy_1140 | -
5,10-Methylenetetrahydrofolate:dUMP C-methyltransferase | 5-10-Methylenetetrahydrofolate + dUMP => dTMP + Dihydrofolate | cytosol | 2.1.1.45 | spym:M1GAS476_0748 | -
5'-nucleotidase (dTMP) | dTMP + H2O => Thymidine + Phosphate | cytosol | 3.1.3.35, 3.1.3.5 | spy:SPy_0872 or paee:R70331_06225 or bih:BIP78_1623 or bcir:C2I06_22655 | -
ATP:thymidine 5'-phosphotransferase | Thymidine + ATP <=> dTMP + ADP + H+ | cytosol | 2.7.1.21 | spy:SPy_1140 | -
Dcmp Aminohydrolase | H2O + H+ + dCMP <=> NH3 + dUMP | cytosol | 3.5.4.12 | spy:SPy_1823 | -
2'-Deoxyuridine 5'-Triphosphate:Oxydized-Thioredoxin 2'-Oxidoreductase | UTP + trdrd <=> H2O + dUTP + trdox | cytosol | 1.17.4.2 | cace:CACET_c36640 | -
dUTP:cytidine 5'-phosphotransferase | dUTP + Cytidine <=> CMP + H+ + dUDP | cytosol | 2.7.1.48 | spy:SPy_1368 | -
Thioredoxin Reductase (Nadph) | NADPH + H+ + trdox <=> NADP + trdrd | cytosol | 1.6.4.5, 1.8.1.9 | spz:M5005_Spy1360 or taci:TDSAC_0959 or bprc:D521_1445 or sphz:E3D81_00260 or mhad:B586_16720 | -
dGTP:cytidine 5'-phosphotransferase | dGTP + Cytidine <=> CMP + H+ + dGDP | cytosol | 2.7.1.48 | spy:SPy_1368 | -
Cytidine-5'-Monophosphate Phosphohydrolase | CMP + H2O => Cytidine + Phosphate | cytosol | 3.1.3.5, 3.1.3.91 | spy:SPy_0872 or paee:R70331_06225 or bih:BIP78_1623 or bcir:C2I06_22655 | -
UTP:cytidine 5'-phosphotransferase | UTP + Cytidine <=> UDP + CMP + H+ | cytosol | 2.7.1.48 | spy:SPy_1368 | -
ATP:cytidine 5'-phosphotransferase | ATP + Cytidine <=> ADP + CMP + H+ | cytosol | 2.7.1.-, 2.7.1.213, 2.7.1.48 | spy:SPy_1368 | -
GTP:cytidine 5'-phosphotransferase | GTP + Cytidine <=> GDP + CMP + H+ | cytosol | 2.7.1.-, 2.7.1.48 | spy:SPy_1368 | -
3-Hydroxypropionate:Nadp+ Oxidoreductase | Hydracrylic acid + NADP <=> 3-Oxopropanoate + NADPH + H+ | cytosol | 1.1.1.-, 1.1.1.298 | spz:M5005_Spy0852 or stz:SPYALAB49_000850 | -
Polyribonucleotide:Phosphate Uridylyltransferase | Phosphate => UDP | cytosol | 2.7.7.8 | sdq:SDSE167_0266 or spy:SPy_1946 | -
Polyribonucleotide:Phosphate Cytidylyltransferase | Phosphate => CDP | cytosol | 2.7.7.8 | sdq:SDSE167_0266 or spy:SPy_1946 | -
ATP:CDP phosphotransferase | ATP + CDP <=> ADP + CTP | cytosol | 2.7.4.6 | spg:SpyM3_0584 | -
Cytidylate Kinase | ATP + CMP + H+ <=> ADP + CDP | cytosol | 2.7.4.14, 2.7.4.25 | spy:SPy_0803 | -
Deoxycytidine Triphosphate:Dna Deoxynucleotidyltransferase (Dna-Directed) | PPi => dCTP | cytosol | 2.7.7.7 | spy:SPy_1407 or red:roselon_02467 or spz:M5005_Spy1582 or spy:SPy_1364 or kbs:EPA93_43445 or spy:SPy_1284 or spy:SPy_0003 or spy:SPy_0400 or epo:Epro_0972 or rgn:RGna_12450 or rrs:RoseRS_1899 or mcom:NCTC10178_00410 or spz:M5005_Spy1672 or spz:M5005_Spy0159 | -
Deoxythymidine Triphosphate:Dna Deoxynucleotidyltransferase (Dna-Directed) | PPi => TTP | cytosol | 2.7.7.7 | spy:SPy_1407 or red:roselon_02467 or spz:M5005_Spy1582 or spy:SPy_1364 or kbs:EPA93_43445 or spy:SPy_1284 or spy:SPy_0003 or spy:SPy_0400 or epo:Epro_0972 or rgn:RGna_12450 or rrs:RoseRS_1899 or mcom:NCTC10178_00410 or spz:M5005_Spy1672 or spz:M5005_Spy0159 | -
OPRT | Orotidylic acid + PPi + H+ <=> PRPP + Orotate | cytosol | 2.4.2.10 | spy:SPy_0901 | -
(S)-Dihydroorotate:Nad+ Oxidoreductase | NAD + S-Dihydroorotate <=> NADH + H+ + Orotate | cytosol | 1.3.1.14, 1.3.3.2 | cki:Calkr_1374 | -
ATP:UDP phosphotransferase | ATP + UDP <=> ADP + UTP | cytosol | 2.7.4.6 | spg:SpyM3_0584 | -
CTP synthase | H2O + ATP + L-Glutamine + UTP => ADP + Phosphate + L-Glutamate + CTP + 2 H+ | cytosol | 6.3.4.2 | spy:SPy_1894 | -
Utp:Ammonia Ligase (Adp-Forming) | ATP + NH3 + UTP => ADP + Phosphate + CTP + 2 H+ | cytosol | 6.3.4.2 | spy:SPy_1894 | -
Atp:2'-Deoxy-5-Hydroxymethylcytidine-5'-Diphosphate Phosphotransferase | 2'-Deoxy-5-hydroxymethylcytidine-5'-diphosphate + ATP <=> 2'-Deoxy-5-hydroxymethylcytidine-5'-triphosphate + ADP | cytosol | 2.7.4.6 | spg:SpyM3_0584 | -
UTP:RNA uridylyltransferase | PPi => UTP | cytosol | 2.7.7.48, 2.7.7.52, 2.7.7.6 | spy:SPy_1895 or spy:SPy_0099 or spy:SPy_0080 or spy:SPy_0098 or coo:CCU_27490 or spz:M5005_Spy1340 | -
Ctp:Rna Cytidylyltransferase (Dna-Directed) | PPi => CTP | cytosol | 2.7.7.48, 2.7.7.6 | spy:SPy_1895 or spy:SPy_0099 or spy:SPy_0080 or spy:SPy_0098 or coo:CCU_27490 or spz:M5005_Spy1340 | -
CARBPSYN-RXN | H2O + 2 ATP + L-Glutamine + H2CO3 => 2 ADP + Phosphate + L-Glutamate + 2 H+ + Carbamoylphosphate | cytosol | 6.3.5.5 | ctc:CTC_01706 or haxi:HAALTHF_04080n or spy:SPy_0835 or spy:SPy_0833 | -
ASPCARBTRANS-RXN | L-Aspartate + Carbamoylphosphate => Phosphate + H+ + N-Carbamoyl-L-aspartate | cytosol | 2.1.3.2 | spy:SPy_0832 | -
Dihydroorotase | N-Carbamoyl-L-aspartate + H+ <=> H2O + S-Dihydroorotate | cytosol | 3.5.2.3 | spy:SPy_0907 or spz:M5005_Spy0709 | -
Dihydroorotate Dehydrogenase (Ambiguous) | O2 + S-Dihydroorotate => Orotate + H2O2 | cytosol | 1.3.3.1, 1.3.98.1 | spy:SPy_1432 | -
2',3'-Cyclic UMP 3'-nucleotidohydrolase | 2',3'-Cyclic UMP + H2O <=> 3'-UMP + H+ | cytosol | 3.1.4.16 | bcir:C2I06_22655 | -
3'-nucleotidase (3'-UMP) | H2O + 3'-UMP => Phosphate + Uridine | cytosol | 3.1.3.6 | bcir:C2I06_22655 | -
2',3'-Cyclic CMP 3'-nucleotidohydrolase | 2',3'-Cyclic CMP + H2O <=> 3'-CMP + H+ | cytosol | 3.1.4.16 | bcir:C2I06_22655 | -
3'-nucleotidase (3'-cMP) | H2O + 3'-CMP => Phosphate + Cytidine | cytosol | 3.1.3.6 | bcir:C2I06_22655 | -
ODCase | H+ + Orotidylic acid => CO2 + UMP | cytosol | 4.1.1.23 | spz:M5005_Spy0703 | -

Genes: spy:SPy_0907, spz:M5005_Spy0709, spy:SPy_0872, paee:R70331_06225, bih:BIP78_1623, bcir:C2I06_22655, spz:M5005_Spy0639, spy:SPy_0392, spy:SPy_0427, jpo:G7058_09485, spy:SPy_0425, spy:SPy_1375, spy:SPy_1378, abi:Aboo_1160, spz:M5005_Spy0852, stz:SPYALAB49_000850, spy:SPy_1869, spy:SPy_0892, psyt:DSAG12_03462, spy:SPy_0894, sdq:SDSE167_0266, spy:SPy_1946, spy:SPy_1407, red:roselon_02467, spz:M5005_Spy1582, spy:SPy_1364, kbs:EPA93_43445, spy:SPy_1284, spy:SPy_0003, spy:SPy_0400, epo:Epro_0972, rgn:RGna_12450, rrs:RoseRS_1899, mcom:NCTC10178_00410, spz:M5005_Spy1672, spz:M5005_Spy0159, spy:SPy_1432, spz:M5005_Spy0943, sagp:V193_04415, spy:SPy_0901, spy:SPy_1140, spy:SPy_0399, spg:SpyM3_0584, spy:SPy_1895, spy:SPy_0099, spy:SPy_0080, spy:SPy_0098, coo:CCU_27490, spz:M5005_Spy1340, ctc:CTC_01706, haxi:HAALTHF_04080n, spy:SPy_0835, spy:SPy_0833, spy:SPy_1894, spym:M1GAS476_0748, spy:SPy_0235, ntr:B0W44_04475, spy:SPy_0362, cace:CACET_c36640, spz:M5005_Spy1360, taci:TDSAC_0959, bprc:D521_1445, sphz:E3D81_00260, mhad:B586_16720, spy:SPy_0832, spy:SPy_0803, spy:SPy_0462, spz:M5005_Spy0703, spy:SPy_1823, cki:Calkr_1374, spy:SPy_1368

Subsystem: Pyrimidine metabolism